Biotin metabolism in Megasphaera sp. BL7
Subsystem of 1285585.0 (lanl/friendlyNets), a genome-scale metabolic model of Megasphaera sp. BL7. It holds 6 reactions and 2 genes.
The model file names no subsystems; reactions are grouped by the subsystem or pathway that their identifiers have in BiGG, VMH, KEGG or MetaCyc, so a group may be only a fragment of its pathway.

1. Biotin:CoA ligase (AMP-forming) (rxn00792_c0), EC 6.2.1.11, 6.3.4.10, 6.3.4.11
   BIOT + ATP → PPi + Biotinyl-5-AMP  (cytosol)
   Genes: EPP15408.1

2. Biotinyl-5'-AMP:apo-[carboxylase] ligase (AMP-forming) (rxn06864_c0), EC 6.3.4.10, 6.3.4.11, 6.3.4.15
   Biotinyl-5-AMP + Apo-[carboxylase] ⇌ AMP + H+ + Holo-[carboxylase]  (cytosol)
   Genes: EPP15408.1

3. pimelyl-[acyl-carrier protein] methyl ester hydrolase (rxn16573_c0), EC 3.1.1.85
   O-[S-(6-methoxycarbonylhexanoyl)pantetheine-4'-phosphoryl]-L-serine(1-) residue + H2O → 7-Hydroxy-7-oxoheptanoyl-[acyl-carrier protein] + Methanol  (cytosol)

4. RXN-11484 (rxn21864_c0), EC 2.3.1.47
   L-Alanine + H+ + 7-Hydroxy-7-oxoheptanoyl-[acyl-carrier protein] → CO2 + 8-Amino-7-oxononanoate + ACP  (cytosol)

5. S-Adenosyl-L-methionine:8-amino-7-oxononanoate aminotransferase (rxn02312_c0), EC 2.6.1.62
   8-Amino-7-oxononanoate + S-Adenosyl-L-methionine → 7-8-Diaminononanoate + S-Adenosyl-4-methylthio-2-oxobutanoate  (cytosol)

6. 7,8-Diaminononanoate:carbon-dioxide cyclo-ligase (rxn02277_c0), EC 6.3.3.3
   7-8-Diaminononanoate + ATP + CO2 → Dethiobiotin + ADP + Phosphate + 3 H+  (cytosol)
   Genes: EPP16310.1